Path2Models BMID000000141761: Reactions with no subsystem (part 3 of 4)
Organism: Sulfuricurvum kujiense (strain ATCC BAA-921 / DSM 16994 / JCM 11577 / YK-1)
540 reactions and 379 genes.

278. MNXR63945_i, EC 3.1.7.2
   H(+) + diphosphate(3-) + GTP <-> H(+) + guanosine 3'-diphosphate 5'-triphosphate + H2O  (intracellular)
   Genes: MetaCyc_GHTQ_1887_MONOMER

279. MNXR63860_i, EC 2.7.7.77
   H(+) + MoO2-molybdopterin cofactor + GTP <-> diphosphate(3-) + Mo(VI)-molybdopterin guanine dinucleotide  (intracellular)
   Genes: MetaCyc_GHTQ_1441_MONOMER or MetaCyc_GHTQ_2536_MONOMER

280. MNXR63196_i, EC 6.3.4.19
   2 H(+) + diphosphate(3-) + AMP + a [tRNAIle2]-2-lysidine34 <-> a [tRNAIle2]-cytidine34 + ATP + L-lysinium(1+)  (intracellular)
   Genes: MetaCyc_GHTQ_316_MONOMER

281. MNXR63715_i, EC 2.5.1.39
   4-hydroxybenzoate + all-trans-Heptaprenyl diphosphate <-> diphosphate(3-) + 3-heptaprenyl-4-hydroxybenzoate  (intracellular)
   Genes: MetaCyc_GHTQ_290_MONOMER

282. MNXR56197_i, EC 2.5.1.39
   H(+) + diphosphate(3-) + 3-decaprenyl-4-hydroxybenzoate <-> 4-hydroxybenzoate + all-trans-decaprenyl diphosphate  (intracellular)
   Genes: MetaCyc_GHTQ_290_MONOMER

283. MNXR21421_i, EC 2.5.1.39
   4-hydroxybenzoate + a polyisoprenyl diphosphate <-> diphosphate(3-) + a 4-hydroxy-3-polyprenylbenzoate  (intracellular)
   Genes: MetaCyc_GHTQ_290_MONOMER

284. MNXR63935_i, EC 2.5.1.75
   Dimethylallyl diphosphate + polynucleotide <-> diphosphate(3-) + a tRNA containing N6-dimethylallyladenosine  (intracellular)
   Genes: MetaCyc_GHTQ_289_MONOMER

285. MNXR62071_i, EC 2.7.7.19
   ATP + messenger RNA <-> diphosphate(3-) + messenger RNA  (intracellular)
   Genes: MetaCyc_GHTQ_9_MONOMER

286. diphosphate phosphohydrolase, EC 3.6.1.1
   H(+) + 2 phosphate <-> diphosphate(3-) + H2O  (intracellular)
   Genes: MetaCyc_GHTQ_1642_MONOMER

287. Deoxynucleoside triphosphate:DNA deoxynucleotidyltransferase, EC 2.7.7.31, 2.7.7.49, 2.7.7.7
   2'-deoxyribonucleoside triphosphate + DNA <-> diphosphate(3-) + DNA  (intracellular)
   Genes: MetaCyc_GHTQ_618_MONOMER or MetaCyc_GHTQ_1425_MONOMER or MetaCyc_GHTQ_2_MONOMER or MetaCyc_GHTQ_558_MONOMER or MetaCyc_GHTQ_947_MONOMER or MetaCyc_GHTQ_1336_MONOMER or MetaCyc_GHTQ_2819_MONOMER or MetaCyc_GHTQ_2744_MONOMER

288. MNXR61655_i, EC 3.1.26.4
   H2O + a RNA-DNA hybrid <-> DNA + a nucleoside monophosphate  (intracellular)
   Genes: MetaCyc_GHTQ_195_MONOMER or MetaCyc_GHTQ_2577_MONOMER

289. MNXR61637_i, EC 3.1.11.6
   H2O + single-stranded DNA <-> a single-stranded oligodeoxyribonucleotide + a nucleoside monophosphate  (intracellular)
   Genes: MetaCyc_GHTQ_818_MONOMER or MetaCyc_GHTQ_479_MONOMER

290. 5'-ribonucleotide phosphohydrolase, EC 3.1.3.31, 3.1.3.5
   H2O + a nucleoside monophosphate <-> ribonucleoside + phosphate  (intracellular)
   Genes: MetaCyc_GHTQ_571_MONOMER or MetaCyc_GHTQ_1743_MONOMER

291. MNXR38001_i, EC 3.1.13.5
   a tRNA precursor with a 5' extension and a short 3' extension <-> a tRNA precursor with a 5' extension + a nucleoside monophosphate  (intracellular)

292. MNXR37999_i, EC 2.7.7.56
   ribonucleoside diphosphate + a tRNA precursor with a 5' extension <-> a tRNA precursor with a 5' extension and a short 3' extension + phosphate  (intracellular)

293. MNXR19665_i, EC 3.1.26.5
   a tRNA precursor with a 5' extension and a short 3' extension <-> a single-stranded RNA + a tRNA precursor with a short 3' extension  (intracellular)
   Genes: MetaCyc_GHTQ_590_MONOMER

294. MNXR19663_i, EC 3.1.26.3
   RNase III mRNA processing substrate <-> RNase III processing product mRNA + 2 a single-stranded RNA  (intracellular)
   Genes: MetaCyc_GHTQ_2578_MONOMER

295. MNXR24308_i, EC 3.1.26.5
   a tRNA precursor with a 5' extension <-> a single-stranded RNA + an uncharged tRNA  (intracellular)

296. MNXR38002_i, EC 3.1.13.5
   a tRNA precursor with a short 3' extension <-> an uncharged tRNA + a nucleoside monophosphate  (intracellular)

297. MNXR38000_i, EC 2.7.7.56
   ribonucleoside diphosphate + an uncharged tRNA <-> a tRNA precursor with a short 3' extension + phosphate  (intracellular)

298. MNXR37944_i, EC 3.1.13.1
   a tRNA precursor with a 5' extension and a long 3' trailer <-> a tRNA precursor with a 5' extension + a nucleoside monophosphate  (intracellular)
   Genes: MetaCyc_GHTQ_694_MONOMER

299. MNXR37998_i, EC 3.1.13.1
   a tRNA precursor with a 5' extension and a long 3' trailer <-> a tRNA precursor with a 5' extension and a short 3' extension + a nucleoside monophosphate  (intracellular)
   Genes: MetaCyc_GHTQ_347_MONOMER

300. MNXR24313_i, EC 3.1.26.12
   a polycistronic tRNA precursor <-> a tRNA precursor with a 5' extension and a short 3' extension + a polycistronic tRNA precursor  (intracellular)

301. MNXR24306_i, EC 3.1.26.12
   a polycistronic tRNA precursor <-> a polycistronic tRNA precursor + a tRNA precursor with a 5' extension and a long 3' trailer  (intracellular)

302. MNXR36856_i, EC 3.1.21.3
   ATP + DNA <-> ADP + a double stranded DNA with 5'-terminal phosphate + phosphate  (intracellular)
   Genes: MetaCyc_GHTQ_2835_MONOMER or MetaCyc_GHTQ_794_MONOMER or MetaCyc_GHTQ_921_MONOMER

303. MNXR61938_i, EC 6.5.1.2
   DNA + NAD(+) + (deoxynucleotides)(m) <-> AMP + beta-nicotinamide D-ribonucleotide + (deoxynucleotides)(m)  (intracellular)
   Genes: MetaCyc_GHTQ_841_MONOMER

304. MNXR14612_i, EC 2.7.7.48, 2.7.7.6
   diphosphate(3-) + RNA <-> RNA + ribonucleoside triphosphate  (intracellular)
   Genes: MetaCyc_GHTQ_2315_MONOMER or MetaCyc_GHTQ_2316_MONOMER or MetaCyc_GHTQ_2344_MONOMER

305. MNXR17217_i, EC 2.7.7.56, 2.7.7.8
   RNA + ribonucleoside diphosphate <-> RNA + phosphate  (intracellular)
   Genes: MetaCyc_GHTQ_347_MONOMER

306. 2'-Deoxyribonucleoside triphosphate:oxydized-thioredoxin 2'-oxidoreductase, EC 1.17.4.2
   thioredoxin + ribonucleoside triphosphate <-> thioredoxin disulfide + H2O + 2'-deoxyribonucleoside triphosphate  (intracellular)
   Genes: MetaCyc_GHTQ_2595_MONOMER

307. O3-acetyl-L-serine:thiosulfate 2-amino-2-carboxyethyltransferase (reducing, L-cysteine-forming), EC 2.5.1.47, 2.5.1.49, 4.2.99.8
   H(+) + thioredoxin + trioxidosulfanidosulfate(1-) + O-acetyl-L-serine zwitterion <-> thioredoxin disulfide + acetate + L-cysteine zwitterion + HSO(3)(-)  (intracellular)
   Genes: Sulku_0512 or Sulku_1054 or Sulku_0790 or Sulku_1933

308. citrate oxaloacetate-lyase (forming acetate from the pro-S carboxymethyl group of citrate), EC 4.1.3.6
   citrate <-> acetate + oxaloacetate  (intracellular)
   Genes: Sulku_1558 or Sulku_0666 or Sulku_0667 or Sulku_1443

309. O3-Acetyl-L-serine acetate-lyase (adding hydrogen sulfide), EC 2.5.1.47
   2 H(+) + acetate + L-selenocysteine zwitterion <-> H(+) + O-acetyl-L-serine zwitterion + hydrogen selenide  (intracellular)
   Genes: MetaCyc_GHTQ_526_MONOMER or MetaCyc_GHTQ_1080_MONOMER

310. MNXR62703_i
   H(+) + NADPH + glutathioselenol(1-) <-> NADP(+) + glutathione + hydrogen selenide  (intracellular)

311. MNXR62701_i
   H(+) + NADPH + selenodiglutathione(2-) <-> H(+) + NADP(+) + glutathione + glutathioselenol(1-)  (intracellular)

312. MNXR62674_i, EC 1.8.4.9
   3 H(+) + selenous acid + AMP + glutathione disulfide(2-) <-> 2 H(+) + adenosine 5'-phosphoselenate + 2 glutathione  (intracellular)

313. NADPH:quinone oxidoreductase, EC 1.6.5.10, 1.6.5.2
   H(+) + a quinone + NADPH <-> a quinol + NADP(+)  (intracellular)
   Genes: MetaCyc_GHTQ_2626_MONOMER

314. MNXR37177_i, EC 1.1.5.4
   a quinone + (S)-malate <-> a quinol + oxaloacetate  (intracellular)
   Genes: MetaCyc_GHTQ_1475_MONOMER

315. MNXR62581_i, EC 1.6.5.2
   H(+) + plastoquinone-9 + NADPH <-> plastoquinol-9 + NADP(+)  (intracellular)

316. MNXR32099_i, EC 1.3.1.54
   H(+) + NADPH + precorrin-6A <-> NADP(+) + precorrin-6B  (intracellular)

317. protein-dithiol:NADP+ oxidoreductase, EC 1.8.1.8
   H(+) + [protein]-disulfide + NADPH <-> [protein]-dithiol + NADP(+)  (intracellular)
   Genes: MetaCyc_GHTQ_1048_MONOMER or MetaCyc_GHTQ_2797_MONOMER

318. MNXR1262_i
   H(+) + cobalt-precorrin-6A + NADPH <-> cobalt-precorrin-6B + NADP(+)  (intracellular)

319. MNXR17541_i, EC 2.1.1.-
   H(+) + S-adenosyl-L-homocysteine + cobalt-precorrin-7 <-> S-adenosyl-L-methionine + cobalt-precorrin-6B  (intracellular)

320. MNXR21575_i, EC 2.1.1.192
   2 S-adenosyl-L-methionine + adenine2503 in 23S rRNA <-> 2-methyladenine2503 in 23S rRNA + S-adenosyl-L-homocysteine + 5'-deoxyadenosine + L-methionine zwitterion  (intracellular)
   Genes: MetaCyc_GHTQ_120_MONOMER

321. MNXR49698_i, EC 2.1.1.-
   S-adenosyl-L-homocysteine + a methylated methyl acceptor <-> S-adenosyl-L-methionine + a demethylated methyl acceptor  (intracellular)

322. MNXR20781_i, EC 1.97.1.-
   S-adenosyl-L-methionine + an inactive ribonucleoside triphosphate reductase <-> an active ribonucleoside triphosphate reductase + 5'-deoxyadenosine + L-methionine zwitterion  (intracellular)
   Genes: MetaCyc_GHTQ_2668_MONOMER

323. MNXR61474_i, EC 1.8.4.12
   thioredoxin + a protein-L-methionine-(R)-S-oxide <-> thioredoxin disulfide + H2O + L-methionine zwitterion  (intracellular)
   Genes: MetaCyc_GHTQ_626_MONOMER

324. MNXR61744_i, EC 3.4.11.18
   H2O + a protein with N-terminal methionine <-> L-methionine zwitterion + a peptide  (intracellular)
   Genes: MetaCyc_GHTQ_219_MONOMER

325. MNXR63596_i, EC 1.8.4.11
   thioredoxin + a protein-L-methionine-(S)-S-oxide <-> thioredoxin disulfide + H2O + L-methionine zwitterion  (intracellular)
   Genes: MetaCyc_GHTQ_152_MONOMER

326. O-acetyl-L-homoserine:methanethiol 3-amino-3-carboxypropyltransferase, EC 2.5.1.49, 4.2.99.10
   H(+) + acetate + L-methionine zwitterion <-> methanethiol + O-acetyl-L-homoserine zwitterion  (intracellular)
   Genes: MetaCyc_GHTQ_816_MONOMER

327. RXN-14007
   1-methylthio-xylulose 5-phosphate: C6H11O7PS + 2 H(+) <-> 1-deoxy-D-xylulose 5-phosphate(2-) + methanethiol  (intracellular)

328. R07464
   4-methyl-5-(2-phosphonatooxyethyl)thiazole(2-) <-> C15815 + 1-deoxy-D-xylulose 5-phosphate(2-) + L-tyrosine zwitterion  (intracellular)
   Genes: Sulku_0135

329. R07465
   2-iminoacetate + C15815 + L-tyrosine zwitterion <-> 4-methyl-5-(2-phosphonatooxyethyl)thiazole(2-)  (intracellular)
   Genes: Sulku_0135

330. 2'-Deoxyribonucleoside diphosphate:oxidized-thioredoxin 2'-oxidoreductase, EC 1.17.4.1
   thioredoxin + ribonucleoside diphosphate <-> thioredoxin disulfide + H2O + 2'-deoxyribonucleoside diphosphate  (intracellular)
   Genes: MetaCyc_GHTQ_2595_MONOMER or MetaCyc_GHTQ_2602_MONOMER

331. MNXR63926_i, EC 1.11.1.15
   thioredoxin + alkyl hydroperoxide <-> thioredoxin disulfide + H2O + a primary alcohol  (intracellular)
   Genes: MetaCyc_GHTQ_1695_MONOMER

332. MNXR61450_i, EC 1.11.1.15
   [protein]-disulfide + H2O + a primary alcohol <-> alkyl hydroperoxide + 2 peptidyl-cysteine  (intracellular)
   Genes: MetaCyc_GHTQ_1695_MONOMER

333. MNXR61487_i, EC 2.1.1.63
   a DNA containing 6-O-methylguanine + peptidyl-cysteine <-> DNA (without 6-O-methylguanine) + a protein-S-methyl-L-cysteine  (intracellular)
   Genes: MetaCyc_GHTQ_1830_MONOMER

334. MNXR64198_i
   thioredoxin <-> thioredoxin disulfide + 2 e(-)  (intracellular)

335. MNXR61805_i, EC 3.4.24.3, 3.4.24.7
   a peptide <-> a collagen  (intracellular)
   Genes: MetaCyc_GHTQ_2239_MONOMER

336. MNXR61742_i, EC 3.4.11.15, 3.4.11.20, 3.4.11.21, 3.4.11.3, 3.4.11.6, 3.4.18.1, 3.4.21.-, 3.4.21.1, 3.4.21.10, 3.4.21.100, 3.4.21.102, 3.4.21.103, 3.4.21.106, 3.4.21.107, 3.4.21.108, 3.4.21.109, 3.4.21.112, 3.4.21.117, 3.4.21.118, 3.4.21.12, 3.4.21.19, 3.4.21.2, 3.4.21.20, 3.4.21.25, 3.4.21.26, 3.4.21.3, 3.4.21.34, 3.4.21.35, 3.4.21.36, 3.4.21.37, 3.4.21.39, 3.4.21.4, 3.4.21.48, 3.4.21.49, 3.4.21.50, 3.4.21.53, 3.4.21.57, 3.4.21.59, 3.4.21.61, 3.4.21.62, 3.4.21.63, 3.4.21.64, 3.4.21.65, 3.4.21.66, 3.4.21.67, 3.4.21.70, 3.4.21.71, 3.4.21.76, 3.4.21.78, 3.4.21.79, 3.4.21.80, 3.4.21.81, 3.4.21.82, 3.4.21.90, 3.4.21.91, 3.4.21.92, 3.4.21.93, 3.4.21.94, 3.4.21.96, 3.4.21.97, 3.4.21.99, 3.4.22.1, 3.4.22.10, 3.4.22.15, 3.4.22.16, 3.4.22.2, 3.4.22.25, 3.4.22.27, 3.4.22.3, 3.4.22.30, 3.4.22.31, 3.4.22.32, 3.4.22.33, 3.4.22.34, 3.4.22.35, 3.4.22.37, 3.4.22.38, 3.4.22.39, 3.4.22.41, 3.4.22.42, 3.4.22.43, 3.4.22.44, 3.4.22.46, 3.4.22.47, 3.4.22.48, 3.4.22.50, 3.4.22.51, 3.4.22.52, 3.4.22.6, 3.4.22.67, 3.4.22.7, 3.4.22.8, 3.4.23.1, 3.4.23.12, 3.4.23.16, 3.4.23.18, 3.4.23.19, 3.4.23.2, 3.4.23.20, 3.4.23.21, 3.4.23.22, 3.4.23.23, 3.4.23.24, 3.4.23.25, 3.4.23.26, 3.4.23.28, 3.4.23.29, 3.4.23.3, 3.4.23.30, 3.4.23.31, 3.4.23.32, 3.4.23.34, 3.4.23.40, 3.4.23.41, 3.4.23.42, 3.4.23.44, 3.4.23.47, 3.4.23.49, 3.4.23.5, 3.4.24.1, 3.4.24.11, 3.4.24.12, 3.4.24.15, 3.4.24.17, 3.4.24.18, 3.4.24.20, 3.4.24.21, 3.4.24.22, 3.4.24.23, 3.4.24.24, 3.4.24.25, 3.4.24.26, 3.4.24.27, 3.4.24.28, 3.4.24.29, 3.4.24.30, 3.4.24.31, 3.4.24.33, 3.4.24.34, 3.4.24.35, 3.4.24.36, 3.4.24.37, 3.4.24.38, 3.4.24.39, 3.4.24.40, 3.4.24.41, 3.4.24.42, 3.4.24.43, 3.4.24.44, 3.4.24.45, 3.4.24.46, 3.4.24.47, 3.4.24.48, 3.4.24.49, 3.4.24.50, 3.4.24.51, 3.4.24.52, 3.4.24.53, 3.4.24.54, 3.4.24.6, 3.4.24.60, 3.4.24.61, 3.4.24.62, 3.4.24.63, 3.4.24.65, 3.4.24.66, 3.4.24.67, 3.4.24.69, 3.4.24.72, 3.4.24.73, 3.4.24.74, 3.4.24.78, 3.4.24.81, 3.4.24.83, 3.4.24.85, 3.4.25.1, 5.3.4.1
   protein polypeptide chain <-> a peptide  (intracellular)
   Genes: MetaCyc_GHTQ_1547_MONOMER or MetaCyc_GHTQ_1548_MONOMER or MetaCyc_GHTQ_1876_MONOMER or MetaCyc_GHTQ_2586_MONOMER or MetaCyc_GHTQ_315_MONOMER or MetaCyc_GHTQ_951_MONOMER

337. MNXR61783_i, EC 3.4.21.83, 3.4.24.16, 3.4.24.70
   oligopeptide <-> a peptide  (intracellular)
   Genes: MetaCyc_GHTQ_1895_MONOMER

338. MNXR61801_i, EC 3.4.23.43
   a cleaved type IV prepillin + a peptide <-> a type IV prepillin  (intracellular)
   Genes: MetaCyc_GHTQ_1135_MONOMER

339. MNXR61786_i, EC 3.4.21.89
   H2O + a peptide with a leader sequence <-> a leader sequence + a peptide  (intracellular)
   Genes: MetaCyc_GHTQ_1593_MONOMER

340. MNXR61809_i, EC 3.4.24.57
   H2O + a O-sialoglycoprotein <-> a peptide  (intracellular)
   Genes: MetaCyc_GHTQ_42_MONOMER

341. MNXR62447_i, EC 3.4.24.84
   a peptide + a protein c-terminal S-farnesyl-L-cysteine <-> a protein S-farnesyl-L-cysteine  (intracellular)
   Genes: MetaCyc_GHTQ_881_MONOMER

342. MNXR64212_i, EC 2.1.1.35
   H(+) + S-adenosyl-L-homocysteine + a tRNA containing 5-methyluridine54 <-> S-adenosyl-L-methionine + a tRNA uridine54  (intracellular)
   Genes: MetaCyc_GHTQ_1140_MONOMER

343. MNXR24845_i, EC 2.1.1.33
   S-adenosyl-L-homocysteine + N7-methylguanine46 in tRNA <-> guanine46 in tRNA + S-adenosyl-L-methionine  (intracellular)
   Genes: MetaCyc_GHTQ_1769_MONOMER

344. RXN-13826
   precorrin-7: C44H52N4O14 + S-adenosyl-L-methionine <-> precorrin-8X(7-) + S-adenosyl-L-homocysteine + 2 H(+)  (intracellular)

345. RXN-13824
   precorrin-6B + S-adenosyl-L-methionine <-> precorrin-7: C44H52N4O14 + S-adenosyl-L-homocysteine + CO(2) + 3 H(+)  (intracellular)

346. MNXR6043_i, EC 2.1.1.107
   S-adenosyl-L-homocysteine + precorrin-2(7-) <-> S-adenosyl-L-methionine + precorrin-1(8-)  (intracellular)
   Genes: MetaCyc_GHTQ_1087_MONOMER

347. S-adenosyl-L-methionine:uroporphyrinogen-III C-methyltransferase, EC 2.1.1.107
   H(+) + S-adenosyl-L-homocysteine + precorrin-1(8-) <-> S-adenosyl-L-methionine + uroporphyrinogen III(8-)  (intracellular)
   Genes: MetaCyc_GHTQ_1079_MONOMER

348. MNXR32316_i, EC 2.1.1.152
   H(+) + S-adenosyl-L-homocysteine + acetate + precorrin-6A <-> precorrin-5(8-) + S-adenosyl-L-methionine + H2O  (intracellular)

349. MNXR36765_i, EC 2.1.1.131
   2 H(+) + precorrin-4(8-) + S-adenosyl-L-homocysteine <-> S-adenosyl-L-methionine + precorrin-3B  (intracellular)

350. MNXR37261_i, EC 1.14.13.83
   H2O + NAD(+) + precorrin-3B <-> H(+) + NADH(2-) + precorrin-3A(7-) + dioxygen  (intracellular)

351. MNXR23951_i, EC 1.3.1.9
   H(+) + NADH(2-) + a trans-Δ2-decenoyl-[acp] <-> a decanoyl-[acp] + NAD(+)  (intracellular)
   Genes: MetaCyc_GHTQ_300_MONOMER

352. MNXR37883_i, EC 2.3.1.41
   CO(2) + a 3-oxo-dodecanoyl-[acp] + holo-[acyl-carrier protein] <-> a decanoyl-[acp] + a malonyl-[acp]  (intracellular)
   Genes: MetaCyc_GHTQ_377_MONOMER or MetaCyc_GHTQ_2208_MONOMER

353. MNXR64018_i, EC 2.3.1.41
   a cis-delta19-C38:1-[acp] + a malonyl-[acp] <-> a cis-delta21-3-oxo-C40:1-[acp] + CO(2) + holo-[acyl-carrier protein]  (intracellular)
   Genes: MetaCyc_GHTQ_377_MONOMER or MetaCyc_GHTQ_2208_MONOMER

354. MNXR37887_i, EC 3.1.2.14
   H2O + a palmitoyl-[acp] <-> H(+) + palmitate + holo-[acyl-carrier protein]  (intracellular)

355. MNXR63775_i, EC 3.1.2.14
   H2O + a stearoyl-[acp] <-> H(+) + stearate + holo-[acyl-carrier protein]  (intracellular)

356. MNXR38093_i, EC 2.3.1.191
   H(+) + UDP-2,3-bis(3-hydroxytetradecanoyl)-D-glucosamine(2-) + holo-[acyl-carrier protein] <-> UDP-3-O-[(3R)-3-hydroxytetradecanoyl]-D-glucosamine(1-) + an (3R)-3-hydroxymyristoyl-[acp]  (intracellular)
   Genes: MetaCyc_GHTQ_1518_MONOMER

357. MNXR23879_i, EC 4.2.1.59
   H2O + a trans tetradec-2-enoyl-[acp] <-> an (3R)-3-hydroxymyristoyl-[acp]  (intracellular)
   Genes: MetaCyc_GHTQ_1874_MONOMER

358. MNXR22144_i, EC 3.1.1.32
   H2O + 1-palmitoyl-2-linoleoyl-phosphatidylcholine <-> H(+) + palmitate + 2-18:2(9Z,12Z)-lysophosphatidylcholine  (intracellular)

359. MNXR63219_i
   H(+) + a 2(R)-hydroperoxy fatty acid <-> CO(2) + H2O + fatty aldehyde  (intracellular)

360. MNXR62231_i
   2-Hydroxymuconate semialdehyde + CO(2) <-> H(+) + H(+) + 2-hydroxy-5-carboxymuconate-6-semialdehyde  (intracellular)

361. MNXR21085_i
   H(+) + 2-hydroxy-5-carboxymuconate-6-semialdehyde <-> 3,4-dihydroxybenzoate + dioxygen  (intracellular)

362. MNXR19333_i, EC 1.13.12.16
   nitroethane + dioxygen <-> nitrite + acetaldehyde + MNXM9214_i  (intracellular)
   Genes: MetaCyc_GHTQ_1885_MONOMER

363. MNXR9226_i, EC 3.7.1.12
   H2O + cobalt-precorrin-5A <-> H(+) + cobalt-precorrin-5B + acetaldehyde  (intracellular)

364. MNXR9218_i, EC 2.1.1.195
   2 H(+) + S-adenosyl-L-homocysteine + cobalt-precorrin-6A <-> S-adenosyl-L-methionine + cobalt-precorrin-5B  (intracellular)

365. MNXR4115_i, EC 2.1.1.130
   H(+) + precorrin-3A(7-) + S-adenosyl-L-homocysteine <-> S-adenosyl-L-methionine + precorrin-2(7-)  (intracellular)

366. MNXR63613_i, EC 4.99.1.3
   4 H(+) + cobalt-precorrin-2 <-> precorrin-2(7-) + Co(2+)  (intracellular)

367. MNXR61936_i, EC 1.3.1.76
   2 H(+) + NADH(2-) + sirohydrochlorin <-> H(+) + precorrin-2(7-) + NAD(+)  (intracellular)
   Genes: MetaCyc_GHTQ_1079_MONOMER

368. MNXR23954_i, EC 1.3.1.9
   H(+) + NADH(2-) + a trans hexadecenoyl-[acp] <-> a palmitoyl-[acp] + NAD(+)  (intracellular)
   Genes: MetaCyc_GHTQ_300_MONOMER

369. MNXR23934_i, EC 1.3.1.9
   H(+) + NADH(2-) + a trans-octadec-2-enoyl-[acp] <-> a stearoyl-[acp] + NAD(+)  (intracellular)

370. MNXR23949_i, EC 1.3.1.9
   H(+) + NADH(2-) + a trans hex-2-enoyl-[acp] <-> a hexanoyl-[acp] + NAD(+)  (intracellular)

371. MNXR23952_i, EC 1.3.1.9
   H(+) + NADH(2-) + a trans dodec-2-enoyl-[acp] <-> a dodecanoyl-[acp] + NAD(+)  (intracellular)

372. MNXR63796_i, EC 2.3.1.41
   H(+) + a dodecanoyl-[acp] + malonyl-CoA <-> CoA + CO(2) + a 3-oxo-myristoyl-[acp]  (intracellular)
   Genes: MetaCyc_GHTQ_377_MONOMER or MetaCyc_GHTQ_2208_MONOMER

373. MNXR11510_i, EC 6.3.4.6
   2 H(+) + urea-1-carboxylate + ADP + phosphate <-> urea + CO(2) + H2O + ATP  (intracellular)
   Genes: MetaCyc_GHTQ_132_MONOMER

374. MNXR61836_i, EC 2.3.1.37
   H(+) + glycine + succinyl-CoA <-> CoA + CO(2) + 5-aminolevulinate  (intracellular)
   Genes: MetaCyc_GHTQ_2270_MONOMER

375. R03758, EC 1.1.1.103
   2 H(+) + L-2-amino-3-oxobutanoate <-> ammonioacetone + CO(2)  (intracellular)

376. MNXR9219_i, EC 2.1.1.196
   2 H(+) + S-adenosyl-L-methionine + cobalt-precorrin-7 <-> CO(2) + S-adenosyl-L-homocysteine + cobalt-precorrin-8x  (intracellular)

377. MNXR37818_i
   cobalt-precorrin-8x <-> cobyrinate  (intracellular)

378. MNXR63614_i, EC 6.3.5.11
   2 H2O + 2 ATP + 2 L-glutamine zwitterion + cobyrinate <-> 3 H(+) + 2 ADP + 2 L-glutamate + 2 phosphate + cob(II)yrinic acid a,c diamide(4-)  (intracellular)
   Genes: MetaCyc_GHTQ_490_MONOMER

379. MNXR62101_i, EC 1.16.8.1
   3 H(+) + flavin mononucleotide + 2 cob(I)yrinate a,c-diamide <-> FMNH2 + 2 cob(II)yrinic acid a,c diamide(4-)  (intracellular)
   Genes: MetaCyc_GHTQ_29_MONOMER

380. MNXR23444_i, EC 1.14.99.40
   H(+) + NADH(2-) + FMNH2 + dioxygen <-> 5,6-dimethylbenzimidazole + D-erythrose 4-phosphate(2-) + unknown + NAD(+)  (intracellular)
   Genes: MetaCyc_GHTQ_29_MONOMER

381. 4-(phosphonooxy)threonine:NAD oxidoreductase, EC 1.1.1.262
   NADH(2-) + 3-ammonio-2-oxopropyl phosphate(1-) + CO(2) <-> 4-(phosphonooxy)-L-threonine + NAD(+)  (intracellular)
   Genes: MetaCyc_GHTQ_1001_MONOMER

382. MNXR62712_i, EC 2.6.1.-
   H(+) + 2-oxoglutarate + an aminated amine donor <-> L-glutamate + a deaminated amine donor  (intracellular)

383. MNXR37815_i, EC 2.1.1.151
   H(+) + S-adenosyl-L-homocysteine + cobalt-precorrin-3 <-> S-adenosyl-L-methionine + cobalt-precorrin-2  (intracellular)

384. R02961, EC 2.1.1.72
   H(+) + DNA-6-Methyl-Amino-Purines + S-adenosyl-L-homocysteine <-> DNA-Adenines + S-adenosyl-L-methionine  (intracellular)
   Genes: MetaCyc_GHTQ_795_MONOMER

385. MNXR24112_i, EC 1.2.4.1
   H(+) + pyruvate + a [pyruvate dehydrogenase E2 protein] N6-lipoyl-L-lysine <-> CO(2) + a [pyruvate dehydrogenase E2 protein] N6-S-acetyldihydrolipoyl-L-lysine  (intracellular)

386. MNXR62612_i
   Thiamine diphosphate + a [pyruvate dehydrogenase E2 protein] N6-S-acetyldihydrolipoyl-L-lysine <-> a [pyruvate dehydrogenase E2 protein] N6-lipoyl-L-lysine + 2-Hydroxyethyl-ThPP  (intracellular)

387. 2-Acetolactate pyruvate-lyase (carboxylating), EC 2.2.1.6
   pyruvate + 2-Hydroxyethyl-ThPP <-> H(+) + 2-acetyllactate + Thiamine diphosphate  (intracellular)
   Genes: Sulku_1487 or Sulku_1488

388. MNXR62640_i, EC 2.5.1.3
   2 H(+) + 2-Methyl-4-amino-5-hydroxymethylpyrimidine diphosphate + 2-(2-carboxy-4-methylthiazol-5-yl)ethyl phosphate <-> diphosphate(3-) + CO(2) + thiamine(1+) monophosphate(2-)  (intracellular)
   Genes: MetaCyc_GHTQ_1156_MONOMER

389. MNXR21418_i, EC 2.7.7.80
   a carboxy-adenylated small subunit of molybdopterin synthase + diphosphate(3-) <-> a small subunit of molybdopterin synthase + ATP  (intracellular)

390. MNXR63502_i, EC 2.7.7.75
   H(+) + ATP + molybdopterin(3-) <-> diphosphate(3-) + adenylyl-molybdopterin  (intracellular)
   Genes: MetaCyc_GHTQ_1041_MONOMER

391. adenylyl-molybdopterin:molybdate molybdate transferase (AMP-forming), EC 2.10.1.1
   H(+) + molybdic acid + adenylyl-molybdopterin <-> 3 H(+) + AMP + H2O + MoO2-molybdopterin cofactor  (intracellular)
   Genes: MetaCyc_GHTQ_2358_MONOMER

392. MNXR20784_i, EC 6.3.4.5
   H(+) + canavaninosuccinate + diphosphate(3-) + AMP <-> O-ureidohomoserine + ATP + L-aspartate(1-)  (intracellular)
   Genes: MetaCyc_GHTQ_751_MONOMER

393. MNXR1047_i, EC 1.11.1.6
   2 H2O + acetaldehyde <-> hydrogen peroxide + ethanol  (intracellular)
   Genes: MetaCyc_GHTQ_1383_MONOMER

394. MNXR62049_i, EC 1.9.6.1
   nitrite + ferricytochrome <-> nitrate + ferrocytochrome  (intracellular)
   Genes: MetaCyc_GHTQ_2545_MONOMER

395. superoxide:superoxide oxidoreductase, EC 1.15.1.1
   2 H(+) + 2 superoxide <-> hydrogen peroxide + dioxygen  (intracellular)
   Genes: MetaCyc_GHTQ_2663_MONOMER or MetaCyc_GHTQ_1074_MONOMER

396. MNXR32575_i, EC 4.2.1.75
   H2O + uroporphyrinogen III(8-) <-> hydroxymethylbilane  (intracellular)
   Genes: MetaCyc_GHTQ_342_MONOMER

397. MNXR37222_i, EC 2.5.1.61
   4 H(+) + H2O + 4 porphobilinogen(1-) <-> 4 H(+) + 4 NH4(+) + hydroxymethylbilane  (intracellular)
   Genes: MetaCyc_GHTQ_899_MONOMER

398. MNXR24381_i, EC 1.3.1.-
   a (1'-hydroxy-3',5'-dioxo-2'-(3''-oxobutanoyl)cyclohexyl)-3,5-dioxohexanethioate-[PKS-acp] + NADPH <-> a (1',5'-dihydroxy-3'-oxo-2'-(3''-oxobutanoyl)cyclohexyl)-3,5-dioxohexanethioate-[PKS-acp] + NADP(+)  (intracellular)
   Genes: MetaCyc_GHTQ_261_MONOMER or MetaCyc_GHTQ_1032_MONOMER or MetaCyc_GHTQ_1685_MONOMER

399. MNXR23192_i
   H(+) + HSO(3)(-) <-> HSO(3)(-)  (intracellular)

400. MNXR21811_i, EC 1.8.99.1
   3 H2O + [DsrC] persulfide <-> HSO(3)(-) + a DsrC protein with an intramolecular disulfide bond  (intracellular)

401. ATP:nucleoside-diphosphate phosphotransferase, EC 2.7.4.6
   H(+) + ATP + ribonucleoside diphosphate <-> ribonucleoside triphosphate + ADP  (intracellular)
   Genes: MetaCyc_GHTQ_2204_MONOMER

402. MNXR63160_i, EC 3.4.11.2
   H2O + 4-hydroxy-2-nonenal-[Cys-Gly] conjugate <-> glycine + 4-hydroxy-2-nonenal-[L-Cys] conjugate  (intracellular)
   Genes: MetaCyc_GHTQ_2067_MONOMER

403. MNXR36124_i, EC 3.4.11.2
   S-alkyl-L-cysteine + glycine <-> a [Cys-Gly]-S-conjugate + H2O  (intracellular)
   Genes: MetaCyc_GHTQ_2067_MONOMER

404. MNXR22557_i
   pyruvate + hydroxylamine <-> H2O + pyruvate oxime  (intracellular)

405. MNXR22275_i, EC 1.7.9.-
   H2O + 2 an oxidized pseudoazurin + dinitrogen oxide <-> 2 H(+) + a reduced pseudoazurin + 2 nitric oxide  (intracellular)
   Genes: MetaCyc_GHTQ_2652_MONOMER or MetaCyc_GHTQ_2653_MONOMER

406. aryl-sulfate sulfohydrolase, EC 3.1.6.1
   H(+) + phenol + sulfate <-> aryl sulfate + H2O  (intracellular)
   Genes: MetaCyc_GHTQ_2170_MONOMER or MetaCyc_GHTQ_2182_MONOMER or MetaCyc_GHTQ_2388_MONOMER